Glycolysis / Gluconeogenesis in Brevibacterium senegalense
Subsystem of EMBL GEMs Brevibacterium senegalense, a genome-scale metabolic model of Brevibacterium senegalense. It holds 23 reactions and 26 genes.
The model file names no subsystems; reactions are grouped by the subsystem or pathway that their identifiers have in BiGG, VMH, KEGG or MetaCyc, so a group may be only a fragment of its pathway.

1. Alcohol dehydrogenase (ethanol, NADP) (ALCD2y), EC 1.1.1.1, 1.1.1.184, 1.1.1.2
   Ethanol + Nicotinamide adenine dinucleotide phosphate ⇌ Acetaldehyde + H+ + Nicotinamide adenine dinucleotide phosphate - reduced  (cytosol)
   Genes: WP_019158590.1 or WP_040364829.1

2. Enolase (ENO), EC 4.2.1.11
   D-Glycerate 2-phosphate ⇌ H2O + Phosphoenolpyruvate  (cytosol)
   Genes: WP_019159118.1

3. Pyruvate kinase (PYK), EC 2.7.1.40
   ADP + H+ + Phosphoenolpyruvate → ATP + Pyruvate  (cytosol)
   Genes: WP_019159680.1 or WP_026077228.1

4. L-lactate dehydrogenase (LDH_L), EC 1.1.1.27
   L-Lactate + Nicotinamide adenine dinucleotide ⇌ H+ + Nicotinamide adenine dinucleotide - reduced + Pyruvate  (cytosol)
   Genes: WP_083882720.1

5. Phosphoenolpyruvate synthase (PPS), EC 2.7.9.2
   ATP + H2O + Pyruvate → AMP + 2 H+ + Phosphoenolpyruvate + Phosphate  (cytosol)
   Genes: WP_019159276.1

6. Fructose-bisphosphate aldolase (FBA), EC 4.1.2.13
   D-Fructose 1,6-bisphosphate ⇌ Dihydroxyacetone phosphate + Glyceraldehyde 3-phosphate  (cytosol)
   Genes: WP_019158290.1

7. Triose-phosphate isomerase (TPI), EC 5.3.1.1
   Dihydroxyacetone phosphate ⇌ Glyceraldehyde 3-phosphate  (cytosol)
   Genes: WP_040364562.1

8. Glyceraldehyde-3-phosphate dehydrogenase (GAPD), EC 1.2.1.59
   Glyceraldehyde 3-phosphate + Nicotinamide adenine dinucleotide + Phosphate ⇌ 3-Phospho-D-glyceroyl phosphate + H+ + Nicotinamide adenine dinucleotide - reduced  (cytosol)
   Genes: WP_019157469.1 or WP_083882687.1

9. Glyceraldehyde-3-phosphate dehydrogenase (NAD(P)+) (phosphorylating) (GAPDi_nadp), EC 1.2.1.59
   3-Phospho-D-glyceroyl phosphate + H+ + Nicotinamide adenine dinucleotide phosphate - reduced → Glyceraldehyde 3-phosphate + Nicotinamide adenine dinucleotide phosphate + Phosphate  (cytosol)
   Genes: WP_019157469.1

10. Phosphoglycerate kinase (PGK), EC 2.7.2.3
   3-Phospho-D-glycerate + ATP ⇌ 3-Phospho-D-glyceroyl phosphate + ADP  (cytosol)
   Genes: WP_019157468.1

11. Fructose-bisphosphatase (FBP), EC 3.1.3.11
   D-Fructose 1,6-bisphosphate + H2O → D-Fructose 6-phosphate + Phosphate  (cytosol)
   Genes: WP_019157823.1 or WP_019159220.1

12. Glucose 6 phosphate isomerase (G6PI3), EC 5.3.1.9
   Beta D glucose 6 phosphate ⇌ D-Fructose 6-phosphate  (cytosol)
   Genes: WP_019157465.1

13. Glucose-6-phosphate isomerase (PGI), EC 5.3.1.9
   D-Glucose 6-phosphate ⇌ D-Fructose 6-phosphate  (cytosol)
   Genes: WP_019157465.1

14. Glycine-cleavage complex (GCCc), EC 1.8.1.4
   Nicotinamide adenine dinucleotide + Dihydrolipolprotein → H+ + Nicotinamide adenine dinucleotide - reduced + Lipoylprotein  (cytosol)

15. Hexokinase (D-glucose:ATP) (HEX1), EC 2.7.1.2
   ATP + D-Glucose → ADP + D-Glucose 6-phosphate + H+  (cytosol)

16. PEPCK re (PEPCK_re), EC 4.1.1.32
   GTP + Oxaloacetate → CO2 + GDP + Phosphoenolpyruvate  (cytosol)
   Genes: WP_019158663.1

17. Phosphoglycerate mutase (PGM), EC 5.4.2.12
   D-Glycerate 2-phosphate ⇌ 3-Phospho-D-glycerate  (cytosol)
   Genes: WP_019157721.1 or WP_019158165.1 or WP_019159233.1 or WP_019159460.1 or WP_026077401.1

18. 1,4-alpha-glucan branching enzyme (glycogen -> bglycogen) (GLBRAN2), EC 2.4.1.18
   Glycogen → Branching glycogen  (cytosol)
   Genes: WP_019159692.1

19. Glycogen phosphorylase (GLCP2), EC 2.4.1.1
   Branching glycogen + Phosphate → D-Glucose 1-phosphate  (cytosol)
   Genes: WP_019159693.1

20. Glucose-1-phosphate adenylyltransferase (GLGC), EC 2.7.7.27
   ATP + D-Glucose 1-phosphate + H+ → ADPglucose + Diphosphate  (cytosol)
   Genes: WP_019159691.1

21. Glycogen synthase (ADPGlc) (GLCS1), EC 2.4.1.21
   ADPglucose → ADP + Glycogen + H+  (cytosol)
   Genes: WP_019159690.1

22. Glycogen phosphorylase (GLCP)
   Glycogen + Phosphate → D-Glucose 1-phosphate  (cytosol)
   Genes: WP_019159693.1

23. Glycogen debranching enzyme (bglycogen -> glycogen) (GLDBRAN2), EC 2.4.1.18
   Branching glycogen → Glycogen  (cytosol)
   Genes: WP_051013424.1